Catabolism of salicylate esters (SalDE Operon activation) (SMP0646776)

Organism: Campylobacter jejuni subsp. jejuni ICDCCJ07004
Category: Metabolite Pathway / Metabolic
Propagated by homology from SMP0290494

Description
The salDE operon in Acinetobacter sp. strain ADP1 plays a critical role in the catabolism of ethyl salicylate, enabling the bacterium to utilize this aromatic ester as a carbon source. The operon is induced by the presence of ethyl salicylate through the action of the Arer protein, an aromatic-responsive transcriptional regulator. When ethyl salicylate is present in the environment, it binds to Arer, causing a conformational change that allows Arer to activate the transcription of the salDE operon. The operon encodes two key proteins: SalD, a transporter responsible for the uptake of ethyl salicylate into the cell, and SalE, an esterase that hydrolyzes ethyl salicylate into salicylate and ethanol. The salicylate produced by SalE serves as a critical inducer for the salAR operon, which encodes enzymes that further metabolize salicylate into catechol and ultimately feeding into the TCA cycle for energy production. Thus, the salDE operon acts as a crucial link between the transport and initial breakdown of ethyl salicylate and the activation of downstream metabolic pathways, enabling the bacterium to efficiently degrade and utilize this aromatic compound. The regulatory role of Arer ensures that the operon is expressed only when ethyl salicylate is available, optimizing the cell's metabolic response to environmental conditions.